# Cardiolipin Biosynthesis CL(11:0/15:0/i-16:0/17:0) (PW186232)

Organism: Homo sapiens
Category: Metabolic

## Description
Cardiolipin (CL) is an important component of the inner mitochondrial membrane where it constitutes about 20% of the total lipid composition. It is essential for the optimal function of numerous enzymes that are involved in mitochondrial energy metabolism (Wikipedia). Cardiolipin biosynthesis occurs mainly in the mitochondria, but there also exists an alternative synthesis route for CDP-diacylglycerol that takes place in the endoplasmic reticulum. This second route may supplement this pathway. All membrane-localized enzymes are coloured dark green in the image. First, dihydroxyacetone phosphate (or glycerone phosphate) from glycolysis is used by the cytosolic enzyme glycerol-3-phosphate dehydrogenase [NAD(+)] to synthesize sn-glycerol 3-phosphate. Second, the mitochondrial outer membrane enzyme glycerol-3-phosphate acyltransferase esterifies an acyl-group to the sn-1 position of sn-glycerol 3-phosphate to form 1-acyl-sn-glycerol 3-phosphate (lysophosphatidic acid or LPA). Third, the enzyme 1-acyl-sn-glycerol-3-phosphate acyltransferase converts LPA into phosphatidic acid (PA or 1,2-diacyl-sn-glycerol 3-phosphate) by esterifying an acyl-group to the sn-2 position of the glycerol backbone. PA is then transferred to the inner mitochondrial membrane to continue cardiolipin synthesis. Fourth, magnesium-dependent phosphatidate cytidylyltransferase catalyzes the conversion of PA into CDP-diacylglycerol. Fifth, CDP-diacylglycerol--glycerol-3-phosphate 3-phosphatidyltransferase synthesizes phosphatidylglycerophosphate (PGP). Sixth, phosphatidylglycerophosphatase and protein-tyrosine phosphatase dephosphorylates PGP to form phosphatidylglycerol (PG). Last, cardiolipin synthase catalyzes the synthesis of cardiolipin by transferring a phosphatidyl group from a second CDP-diacylglycerol to PG. It requires a divalent metal cation cofactor.

## Proteins
Glycerol-3-phosphate dehydrogenase [NAD(+)], cytoplasmic (GPD1, P21695); 1-Acyl-sn-glycerol-3-phosphate acyltransferase epsilon (AGPAT5, Q9NUQ2); Phosphatidate cytidylyltransferase 2 (CDS2, O95674); CDP-diacylglycerol--glycerol-3-phosphate 3-phosphatidyltransferase, mitochondrial (PGS1, Q32NB8); Phosphatidylglycerophosphatase and protein-tyrosine phosphatase 1 (PTPMT1, Q8WUK0); Cardiolipin synthase (CRLS1, Q9UJA2); Glycerol-3-phosphate acyltransferase

## Genes in the diagram
GPAM

## Metabolites
Coenzyme A; Cytidine monophosphate; Cytidine triphosphate; Dihydroxyacetone phosphate; Glycerol 3-phosphate; Hydrogen Ion; NAD; NADH; Pentadecanoyl-CoA; PG(16:0/16:0); Phosphate; Pyrophosphate; Undecanoyl-CoA; Water

## Reactions among these elements
1. Dihydroxyacetone phosphate + NADH => Glycerol 3-phosphate + NAD; catalysed by Glycerol-3-phosphate dehydrogenase [NAD(+)], cytoplasmic (GPD1)

## References
PMID 16678169, PMID 21173190, PMID 22409430, PMID 18238778, PMID 16460752